One subsystem of Staphylococcus_aureus_subsp._aureus_MW2_SEED_model (yw595/SEED), a genome-scale metabolic model of Staphylococcus aureus subsp. aureus MW2: 5 reactions and 3 genes.

- NAD + Glycerate <-> NADH + H+ + Hydroxypyruvate in the cytosol. D-Glycerate:NADP+ 2-oxidoreductase (EC 1.1.1.26), encoded by (peg.2224) or (peg.812).
- NADP + Glycerate <-> NADPH + H+ + Hydroxypyruvate in the cytosol. D-Glycerate:NADP+ 2-oxidoreductase (EC 1.1.1.79), encoded by (peg.2224) or (peg.812).
- H2O + 2-Phosphoglycolate -> Phosphate + H+ + Glycolate in the cytosol. 2-Phosphoglycolate phosphohydrolase (EC 3.1.3.18), encoded by peg.527.
- NAD + Glycolate <-> NADH + Glyoxalate + H+ in the cytosol. Glycolate:NAD+ oxidoreductase (EC 1.1.1.26), encoded by (peg.2224) or (peg.812).
- NADP + Glycolate <-> NADPH + Glyoxalate + H+ in the cytosol. Glycolate:NADP+ oxidoreductase (EC 1.1.1.79), encoded by (peg.2224) or (peg.812).

Subsystem: Glycolate, glyoxylate interconversions